One subsystem of AGORA 1.03 Staphylococcus saprophyticus subsp. saprophyticus ATCC 15305, a genome-scale metabolic model of Staphylococcus saprophyticus subsp. saprophyticus ATCC 15305: 11 reactions and 12 genes.

- apoprotein + CoA => acyl carrier protein + H+ + adenosine 3,5-bismonophosphate(4-) in the cytosol. acyl-carrier protein synthase (EC 2.7.8.7), encoded by g.966.peg.2001 or g.966.peg.658.
- 2-Dehydropantoate <=> 3-methyl-2-oxobutanoate + formaldehyde in the cytosol. 2 dehydropantoate formaldehyde lyase 3 methyl 2 oxobutanoate forming, encoded by g.966.peg.19.
- 3-methyl-2-oxobutanoate + H2O + 5,10-Methylenetetrahydrofolate => 2-Dehydropantoate + 5,6,7,8-Tetrahydrofolate in the cytosol. 3-methyl-2-oxobutanoate hydroxymethyltransferase (EC 2.1.2.11), encoded by 342451.4.peg.416.
- 2-Dehydropantoate + H+ + NADPH <=> NADP+ + (R)-Pantoate in the cytosol. 2 dehydropantoate 2 reductase, encoded by 342451.4.peg.415 or 342451.4.peg.9.
- beta-alanine + ATP + (R)-Pantoate => AMP + H+ + (R)-Pantothenate + Diphosphate in the cytosol. pantothenate synthase (EC 6.3.2.1), encoded by 342451.4.peg.417.
- ATP + (R)-Pantothenate => D-4-Phosphopantothenate + ADP + H+ in the cytosol. Pantothenate Kinase (EC 2.7.1.33), encoded by 342451.4.peg.1230.
- D-4-Phosphopantothenate + ATP + L-cysteine => N-((R)-4-Phosphopantothenoyl)-L-cysteine + AMP + H+ + Diphosphate in the cytosol. Phosphopantothenate-Cysteine Ligase (EC 6.3.2, 6.3.2.5), encoded by 342451.4.peg.1575.
- N-((R)-4-Phosphopantothenoyl)-L-cysteine + H+ => CO2 + Pantetheine 4-phosphate in the cytosol. Phosphopantothenoylcysteine Decarboxylase (EC 4.1.1.36), encoded by 342451.4.peg.1575.
- ATP + H+ + Pantetheine 4-phosphate => Dephospho-CoA + Diphosphate in the cytosol. Phosphopantetheine Adenylyltransferase (Ec 2.7.7.3), encoded by 342451.4.peg.1716.
- ATP + Dephospho-CoA => ADP + CoA + H+ in the cytosol. Dephospho Coenzyme A Kinase (EC 2.7.1.24), encoded by 342451.4.peg.1149.
- D-4-Phosphopantothenate + CTP + L-cysteine => N-((R)-4-Phosphopantothenoyl)-L-cysteine + CMP + H+ + Diphosphate in the cytosol. (R)-4-Phosphopantothenate:L-Cysteine Ligase Ec:6.3.2.5, encoded by g.966.peg.655.

Genes: g.966.peg.19, g.966.peg.2001, g.966.peg.658, 342451.4.peg.1149, 342451.4.peg.415, 342451.4.peg.9, 342451.4.peg.416, 342451.4.peg.417, 342451.4.peg.1230, 342451.4.peg.1575, 342451.4.peg.1716, g.966.peg.655

Subsystem: CoA synthesis